Pathway: Exopolysaccharide biosynthesis - Actinomyces sp. oral taxon 897
KEGG pathway acto00543
Organism: Actinomyces sp. oral taxon 897 (Prokaryotes > Bacteria > Actinomycetota > Actinomyces)
The steps and any description are KEGG's general ones. This genome's genes are matched to them by orthology.
Class: Metabolism > Glycan biosynthesis and metabolism

[Genes]
  C3V41_05590: undecaprenyl-phosphate alpha-N-acetylglucosaminyl 1-phosphate transferase [K02851; EC 2.7.8.33, 2.7.8.35]
  cysE (C3V41_00505): serine O-acetyltransferase [K00640; EC 2.3.1.30]
